Glycerolipid metabolism in Legionella fallonii LLAP-10
Subsystem of KBase model GCF_000953135.1, a genome-scale metabolic model of Legionella fallonii LLAP-10. It holds 3 reactions and 10 genes.
The model file names no subsystems; reactions are grouped by the subsystem or pathway that their identifiers have in BiGG, VMH, KEGG or MetaCyc, so a group may be only a fragment of its pathway.

reaction | equation | compartment | EC | gene rule | PMID
ATP:glycerol 3-phosphotransferase | ATP + Glycerol ⇌ ADP + H+ + Glycerol-3-phosphate | cytosol | 2.7.1.30 | LFA_RS06095 | -
Glycerol:NAD+ oxidoreductase | NAD + Glycerol ⇌ NADH + H+ + D-Glyceraldehyde | cytosol | 1.1.1.-, 1.1.1.1, 1.1.1.21 | LFA_RS09370 and LFA_RS14210 and LFA_RS11880 and LFA_RS02810 and LFA_RS10775 and LFA_RS10715 | -
D-Glyceraldehyde:NAD+ oxidoreductase | H2O + NAD + D-Glyceraldehyde → NADH + 2 H+ + Glycerate | cytosol | 1.2.1.3 | LFA_RS14215 and LFA_RS05870 and LFA_RS17285 | -